One subsystem of DF (cumbof/muODE), a genome-scale metabolic model of an organism or community that the file does not name: 6 reactions and 4 genes.

reaction | equation | compartment | EC | gene rule | PMID
Dodecanoyl-[acyl-carrier-protein] hydrolase | H2O + Dodecanoyl-ACP -> H+ + ACP + ddca | cytosol | 3.1.2.21 | CP102279_1_1593 or CP102279_1_2232 or CP102279_1_2234 or CP102279_1_686 | -
fatty-acyl-ACP hydrolase | H2O + Decanoyl-ACP -> H+ + ACP + Decanoate | cytosol | 3.1.2.14 | - | -
fatty-acyl-ACP hydrolase | H2O + Myristoyl-ACP -> H+ + ACP + Myristic acid | cytosol | 3.1.2.14 | - | -
fatty-acyl-ACP hydrolase | H2O + Octanoyl-ACP -> H+ + ACP + octanoate | cytosol | 3.1.2.14 | - | -
fatty-acyl-ACP hydrolase | H2O + Octadecanoyl-ACP -> H+ + ACP + ocdca | cytosol | 3.1.2.14 | - | -
RXN-9548 | H2O + Stearoyl-[acyl-carrier protein] -> H+ + ACP + ocdca | cytosol | 3.1.2.14 | - | -

Genes: CP102279_1_1593, CP102279_1_2232, CP102279_1_2234, CP102279_1_686

Subsystem: acyl-[acyl-carrier protein] thioesterase pathway